zhow (y1zh2/the-GEM-of-Kosakonia): Transport
Organism: an organism or community that the file does not name
139 reactions and 104 genes.
The model file names no subsystems; reactions are grouped by the subsystem or pathway that their identifiers have in BiGG, VMH, KEGG or MetaCyc, so a group may be only a fragment of its pathway.

1. 2  hydroxymethyl phenol transport inout via proton symport
   2 Hydroxymethyl phenol [extracellular space] + H+ [extracellular space] <-> 2 Hydroxymethyl phenol [cytosol] + H+ [cytosol]

2. 2 Phosphoglycolate transport inout via proton symport
   2-Phosphoglycolate [extracellular space] + H+ [extracellular space] <-> 2-Phosphoglycolate [cytosol] + H+ [cytosol]

3. 4-hydroxy-L-threonine transport
   4-Hydroxy-L-threonine [extracellular space] <-> 4-Hydroxy-L-threonine [periplasm]
   Genes: orf01433 or orf02817 or orf03414

4. N-Acetyl-D-glucosamine transport via PEP:Pyr PTS
   N-Acetyl-D-glucosamine [extracellular space] + Phosphoenolpyruvate [cytosol] -> N-Acetyl-D-glucosamine 6-phosphate [cytosol] + Pyruvate [cytosol]
   Genes: orf00796 or orf03192 or (orf00465 and orf00796)

5. Galactose transport via PTS
   D-Galactose [extracellular space] + Phosphoenolpyruvate [cytosol] <-> D-Galactose 6-phosphate [cytosol] + Pyruvate [cytosol]
   Genes: orf00037

6. Lactose transport via PEP:Pyr PTS
   Lactose [extracellular space] + Phosphoenolpyruvate [cytosol] <-> Lactose-6-phosphate [cytosol] + Pyruvate [cytosol]
   Genes: orf00037

7. Dipeptide transport via ABC system ala-gln
   Ala-Gln [extracellular space] + ATP [cytosol] + H2O [cytosol] -> ADP [cytosol] + Ala-Gln [cytosol] + H+ [cytosol] + Phosphate [cytosol]

8. Dipeptide transport via ABC system ala-gly
   L-alanylglycine [extracellular space] + ATP [cytosol] + H2O [cytosol] -> ADP [cytosol] + L-alanylglycine [cytosol] + H+ [cytosol] + Phosphate [cytosol]

9. Dipeptide transport via ABC system ala-his
   Ala-His [extracellular space] + ATP [cytosol] + H2O [cytosol] -> ADP [cytosol] + Ala-His [cytosol] + H+ [cytosol] + Phosphate [cytosol]

10. Dipeptide transport via ABC system ala-leu
   Ala-Leu [extracellular space] + ATP [cytosol] + H2O [cytosol] -> ADP [cytosol] + Ala-Leu [cytosol] + H+ [cytosol] + Phosphate [cytosol]

11. Dipeptide transport via ABC system ala-thr
   Ala-L-Thr-L [extracellular space] + ATP [cytosol] + H2O [cytosol] -> ADP [cytosol] + Ala-L-Thr-L [cytosol] + H+ [cytosol] + Phosphate [cytosol]

12. L-alanine transport via ABC system
   L-Alanine [extracellular space] + ATP [cytosol] + H2O [cytosol] -> ADP [cytosol] + L-Alanine [cytosol] + H+ [cytosol] + Phosphate [cytosol]
   Genes: orf01470 or orf02562

13. Arbutin transport via PEPPyr PTS
   Arbutin [extracellular space] + Phosphoenolpyruvate [cytosol] -> Arbutin 6-phosphate [cytosol] + Pyruvate [cytosol]
   Genes: orf00465 and orf00796 and orf02970

14. L-arabinose transport via proton symport
   L-Arabinose [extracellular space] + H+ [extracellular space] -> L-Arabinose [cytosol] + H+ [cytosol]
   Genes: orf02202

15. Arginineornithine antiporter
   L-Arginine [extracellular space] + L Ornithine [cytosol] <-> L-Arginine [cytosol] + L Ornithine [extracellular space]

16. L-aspartate transport via ABC system, EC 3.6.3.21
   L-Aspartate [extracellular space] + ATP [cytosol] + H2O [cytosol] -> ADP [cytosol] + L-Aspartate [cytosol] + H+ [cytosol] + Phosphate [cytosol]
   Genes: orf01470 or orf02562 or (orf01470 and orf01472)

17. MNXR1163
   ATP [cytosol] + Chsterol c [extracellular space] + H2O [cytosol] -> ADP [cytosol] + Chsterol c [cytosol] + H+ [cytosol] + Phosphate [cytosol]

18. Cobalt transport via ABC system
   ATP [cytosol] + Co2+ [extracellular space] + H2O [cytosol] -> ADP [cytosol] + Co2+ [cytosol] + H+ [cytosol] + Phosphate [cytosol]
   Genes: orf02941

19. Chromate transport out via proton antiport
   Chromate [cytosol] + H+ [extracellular space] -> Chromate [extracellular space] + H+ [cytosol]

20. L-cysteine transport via ABC system, EC 3.6.3.21
   ATP [cytosol] + L-Cysteine [extracellular space] + H2O [cytosol] -> ADP [cytosol] + L-Cysteine [cytosol] + H+ [cytosol] + Phosphate [cytosol]
   Genes: orf01470 or orf01472 or orf02562

21. Dodecanoate transport via proton symport
   Dodecanoate (n-C12:0) [periplasm] + H+ [periplasm] -> Dodecanoate (n-C12:0) [cytosol] + H+ [cytosol]
   Genes: orf01341

22. Dipeptide transport via ABC system  ala asp
   Ala L asp L [extracellular space] + ATP [cytosol] + H2O [cytosol] -> ADP [cytosol] + Ala L asp L [cytosol] + H+ [cytosol] + Phosphate [cytosol]
   Genes: orf00045 and orf03433

23. Dipeptide transport via ABC system  gly glu
   ATP [cytosol] + Gly glu L [extracellular space] + H2O [cytosol] -> ADP [cytosol] + Gly glu L [cytosol] + H+ [cytosol] + Phosphate [cytosol]
   Genes: orf00045 and orf03433

24. Dipeptide transport via ABC system  met ala
   ATP [cytosol] + H2O [cytosol] + Met L ala L C8H16N2O3S [extracellular space] -> ADP [cytosol] + H+ [cytosol] + Met L ala L C8H16N2O3S [cytosol] + Phosphate [cytosol]
   Genes: orf00045 and orf03433

25. Dipeptide transport via ABC system  gly asp
   ATP [cytosol] + Gly asp L [extracellular space] + H2O [cytosol] -> ADP [cytosol] + Gly asp L [cytosol] + H+ [cytosol] + Phosphate [cytosol]
   Genes: orf00045 and orf03433

26. Dipeptide transport via ABC system  gly pro L
   ATP [cytosol] + Gly pro L C7H12N2O3 [extracellular space] + H2O [cytosol] -> ADP [cytosol] + Gly pro L C7H12N2O3 [cytosol] + H+ [cytosol] + Phosphate [cytosol]
   Genes: orf00045 and orf03433

27. Dipeptide transport via ABC system  cgly
   ATP [cytosol] + Cys Gly [extracellular space] + H2O [cytosol] -> ADP [cytosol] + Cys Gly [cytosol] + H+ [cytosol] + Phosphate [cytosol]
   Genes: orf00045 and orf03433

28. Dipeptide transport via ABC system  ala glu
   Ala L glu L [extracellular space] + ATP [cytosol] + H2O [cytosol] -> ADP [cytosol] + Ala L glu L [cytosol] + H+ [cytosol] + Phosphate [cytosol]
   Genes: orf00045 and orf03433

29. Dipeptide transport via ABC system  gly asn
   ATP [cytosol] + Gly asn L [extracellular space] + H2O [cytosol] -> ADP [cytosol] + Gly asn L [cytosol] + H+ [cytosol] + Phosphate [cytosol]
   Genes: orf00045 and orf03433

30. 1-deoxy-d-xyluose transport
   1-deoxy-D-xylulose [extracellular space] <-> 1-deoxy-D-xylulose [periplasm]
   Genes: orf01433 or orf02817 or orf03414

31. Iron (II) transport via ABC system
   ATP [cytosol] + Fe2+ [extracellular space] + H2O [cytosol] -> ADP [cytosol] + Fe2+ [cytosol] + H+ [cytosol] + Phosphate [cytosol]
   Genes: orf01141 or orf03735 or (orf00311 and orf01141) or (orf03132 and orf03133)

32. Iron transport from ferric-dicitrate via ABC system
   ATP [cytosol] + Fe(III)dicitrate [extracellular space] + H2O [cytosol] -> ADP [cytosol] + 2 Citrate [cytosol] + Iron (Fe3+) [cytosol] + H+ [cytosol] + Phosphate [cytosol]
   Genes: orf03132 and orf03133

33. Citrate transport via acetate antiport
   Acetate [extracellular space] + Citrate [cytosol] -> Acetate [cytosol] + Citrate [extracellular space]
   Genes: orf00666

34. Iron  III  dicitrate transport via ABC system
   ATP [cytosol] + 2 Citrate [extracellular space] + Iron (Fe3+) [extracellular space] + H2O [cytosol] -> ADP [cytosol] + 2 Citrate [cytosol] + Iron (Fe3+) [cytosol] + H+ [cytosol] + Phosphate [cytosol]
   Genes: orf03132

35. Ferric iron uptake, plasma membrane
   Iron (Fe3+) [extracellular space] <-> Iron (Fe3+) [cytosol]
   Genes: orf02744 or (orf02744 and orf02745)

36. Iron (III) transport via ABC system, EC 3.6.3.30
   ATP [cytosol] + Iron (Fe3+) [extracellular space] + H2O [cytosol] -> ADP [cytosol] + Iron (Fe3+) [cytosol] + H+ [cytosol] + Phosphate [cytosol]
   Genes: orf03990

37. D-fructose transport via PEP:Pyr PTS
   D-Fructose [extracellular space] + Phosphoenolpyruvate [cytosol] -> D-Fructose 1-phosphate [cytosol] + Pyruvate [cytosol]
   Genes: orf00796 or (orf00465 and orf00796) or (orf00465 and orf00467 and orf00796)

38. Galactomannan transport via ABC system
   ATP [cytosol] + Galactomannan(n=4 repeat units mannose, alpha-1,4 man) [extracellular space] + H2O [cytosol] -> ADP [cytosol] + Galactomannan(n=4 repeat units mannose, alpha-1,4 man) [cytosol] + H+ [cytosol] + Phosphate [cytosol]
   Genes: orf00046 and orf00047

39. Galactomannan transport via ABC system
   ATP [cytosol] + Galactomannan(n=6 repeat units mannose, alpha-1,4 man) [extracellular space] + H2O [cytosol] -> ADP [cytosol] + Galactomannan(n=6 repeat units mannose, alpha-1,4 man) [cytosol] + H+ [cytosol] + Phosphate [cytosol]
   Genes: orf00046 and orf00047

40. Galactitol transport via PEP:Pyr PTS
   Galactitol [extracellular space] + Phosphoenolpyruvate [cytosol] -> Galactitol 1-phosphate [cytosol] + Pyruvate [cytosol]
   Genes: orf00796

41. D-galacturonate transport via proton symport, reversible
   D-Galacturonate [extracellular space] + H+ [extracellular space] -> D-Galacturonate [cytosol] + H+ [cytosol]
   Genes: orf03973

42. D-glucosamine transport via PEP:Pyr PTS
   D-Glucosamine [extracellular space] + Phosphoenolpyruvate [cytosol] -> D-Glucosamine 6-phosphate [cytosol] + Pyruvate [cytosol]
   Genes: orf00876 or (orf00465 and orf00796)

43. Gamma butyrobetaine transport in via ABC system
   ATP [cytosol] + Gamma-butyrobetaine [extracellular space] + H2O [cytosol] -> ADP [cytosol] + Gamma-butyrobetaine [cytosol] + H+ [cytosol] + Phosphate [cytosol]
   Genes: orf03551

44. Glucomannan transport via ABC system
   ATP [cytosol] + Glucomannan (n=4 repeat units, glc beta-1,4 man) [extracellular space] + H2O [cytosol] -> ADP [cytosol] + Glucomannan (n=4 repeat units, glc beta-1,4 man) [cytosol] + H+ [cytosol] + Phosphate [cytosol]
   Genes: orf00046 and orf00047

45. Glucomannan transport via ABC system
   ATP [cytosol] + Glucomannan (n=6 repeat units, glc beta-1,4 man) [extracellular space] + H2O [cytosol] -> ADP [cytosol] + Glucomannan (n=6 repeat units, glc beta-1,4 man) [cytosol] + H+ [cytosol] + Phosphate [cytosol]
   Genes: orf00046 and orf00047

46. D-glucuronate transport via proton symport, reversible
   D-Glucuronate [extracellular space] + H+ [extracellular space] -> D-Glucuronate [cytosol] + H+ [cytosol]
   Genes: orf02281 or orf03973

47. D-glucose transport via ABC system, EC 3.6.3.17
   ATP [cytosol] + D-Glucose [extracellular space] + H2O [cytosol] -> ADP [cytosol] + D-Glucose [cytosol] + H+ [cytosol] + Phosphate [cytosol]
   Genes: orf00777 or (orf03740 and orf03742)

48. D-glucose transport via PEP:Pyr PTS
   D-Glucose [extracellular space] + Phosphoenolpyruvate [cytosol] -> D-Glucose 6-phosphate [cytosol] + Pyruvate [cytosol]
   Genes: orf00796 or orf03192 or (orf01131 and orf03192) or (orf00465 and orf00796 and orf03192)

49. L-glutamine transport via ABC system, EC 3.6.3.21
   ATP [cytosol] + L-Glutamine [extracellular space] + H2O [cytosol] -> ADP [cytosol] + L-Glutamine [cytosol] + H+ [cytosol] + Phosphate [cytosol]
   Genes: orf01469 or orf01470 or orf01472 or orf02562 or (orf01470 and orf02562) or (orf01470 and orf01472 and orf02560 and orf02563)

50. L-glutamate transport via ABC system, EC 3.6.3.21
   ATP [cytosol] + L-Glutamate [extracellular space] + H2O [cytosol] -> ADP [cytosol] + L-Glutamate [cytosol] + H+ [cytosol] + Phosphate [cytosol]
   Genes: orf01470 or orf02315 or orf02562 or (orf01470 and orf01472)

51. Na+/glutamate symport
   L-Glutamate [extracellular space] + Sodium [extracellular space] -> L-Glutamate [cytosol] + Sodium [cytosol]
   Genes: orf02512

52. Glycine betaine transport via ABC system
   ATP [cytosol] + Glycine betaine [extracellular space] + H2O [cytosol] -> ADP [cytosol] + Glycine betaine [cytosol] + H+ [cytosol] + Phosphate [cytosol]
   Genes: orf01163 or orf03551

53. Sn-Glycerol 3-phosphate transport via ABC system, EC 3.6.3.20
   ATP [cytosol] + Glycerol 3-phosphate [extracellular space] + H2O [cytosol] -> ADP [cytosol] + Glycerol 3-phosphate [cytosol] + H+ [cytosol] + Phosphate [cytosol]
   Genes: orf02307 or orf03743

54. Gly-Cys ABC transporters
   ATP [cytosol] + Gly-Cys [extracellular space] + H2O [cytosol] -> ADP [cytosol] + Gly-Cys [cytosol] + Phosphate [cytosol]

55. Dipeptide transport via ABC system gly-gln
   ATP [cytosol] + Gly-Gln [extracellular space] + H2O [cytosol] -> ADP [cytosol] + Gly-Gln [cytosol] + H+ [cytosol] + Phosphate [cytosol]

56. Gly-Leu ABC transporters
   ATP [cytosol] + Gly-Leu [extracellular space] + H2O [cytosol] -> ADP [cytosol] + Gly-Leu [cytosol] + Phosphate [cytosol]

57. Dipeptide transport via ABC system gly-met
   ATP [cytosol] + Gly-Met [extracellular space] + H2O [cytosol] -> ADP [cytosol] + Gly-Met [cytosol] + H+ [cytosol] + Phosphate [cytosol]

58. Gly-Phe ABC transporters
   ATP [cytosol] + Gly-Phe [extracellular space] + H2O [cytosol] -> ADP [cytosol] + Gly-Phe [cytosol] + Phosphate [cytosol]

59. Gly-Try ABC transporters
   ATP [cytosol] + Gly-Tyr [extracellular space] + H2O [cytosol] -> ADP [cytosol] + Gly-Tyr [cytosol] + Phosphate [cytosol]

60. Glycine transport via ABC system
   ATP [cytosol] + Glycine [periplasm] + H2O [cytosol] -> ADP [cytosol] + Glycine [cytosol] + H+ [cytosol] + Phosphate [cytosol]
   Genes: orf00413 and orf00414 and orf00415 and orf00416

61. Glutathione transport
   ATP [cytosol] + Reduced glutathione [extracellular space] + H2O [cytosol] -> ADP [cytosol] + Reduced glutathione [cytosol] + H+ [cytosol] + Phosphate [cytosol]
   Genes: orf01472 or orf01540 or (orf00044 and orf01540) or (orf00045 and orf03433)

62. L-gulonate transport
   L-gulonate [extracellular space] <-> L-gulonate [periplasm]
   Genes: orf01433 or orf02817 or orf03414

63. Hexadecanoate transport via proton symport
   H+ [periplasm] + Hexadecanoate (n-C16:0) [periplasm] -> H+ [cytosol] + Hexadecanoate (n-C16:0) [cytosol]
   Genes: orf01343

64. L-histidine transport via ABC system, EC 3.6.3.21
   ATP [cytosol] + H2O [cytosol] + L-Histidine [extracellular space] -> ADP [cytosol] + H+ [cytosol] + L-Histidine [cytosol] + Phosphate [cytosol]
   Genes: orf01470 or orf02315 or orf02562

65. Hydroquinone transport inout via proton symport
   H+ [extracellular space] + Hydroquinone [extracellular space] <-> H+ [cytosol] + Hydroquinone [cytosol]

66. L-isoleucine transport via ABC system
   ATP [cytosol] + H2O [cytosol] + L-Isoleucine [extracellular space] -> ADP [cytosol] + H+ [cytosol] + L-Isoleucine [cytosol] + Phosphate [cytosol]
   Genes: orf01470 or orf02562

67. Inositol transport in via ABC transport
   ATP [cytosol] + H2O [cytosol] + Myo-Inositol [extracellular space] -> ADP [cytosol] + H+ [cytosol] + Myo-Inositol [cytosol] + Phosphate [cytosol]
   Genes: orf00949

68. Lactose transport via ABC system (import)
   ATP [cytosol] + H2O [cytosol] + Lactose [extracellular space] -> ADP [cytosol] + H+ [cytosol] + Lactose [cytosol] + Phosphate [cytosol]
   Genes: orf00776 and orf00778 and orf00779

69. L-leucine transport via ABC system
   ATP [cytosol] + H2O [cytosol] + L-Leucine [extracellular space] -> ADP [cytosol] + H+ [cytosol] + L-Leucine [cytosol] + Phosphate [cytosol]
   Genes: orf01470 or orf02562

70. L-leucine transport in via sodium symport
   L-Leucine [periplasm] + Sodium [periplasm] <-> L-Leucine [cytosol] + Sodium [cytosol]
   Genes: orf03351

71. L lysine transport out via proton antiport reversible
   H+ [extracellular space] + L-Lysine [cytosol] -> H+ [cytosol] + L-Lysine [extracellular space]
   Genes: orf00738 or orf03928

72. MALTHPabc
   ATP [cytosol] + H2O [cytosol] + Maltoheptaose [extracellular space] -> ADP [cytosol] + H+ [cytosol] + Maltoheptaose [cytosol] + Phosphate [cytosol]
   Genes: orf00777

73. Maltohexaose transport via ABC system
   ATP [cytosol] + H2O [cytosol] + Maltohexaose [extracellular space] -> ADP [cytosol] + H+ [cytosol] + Maltohexaose [cytosol] + Phosphate [cytosol]
   Genes: orf00777

74. Maltotriose transport via ABC system, EC 3.6.3
   ATP [cytosol] + H2O [cytosol] + Maltotriose [extracellular space] -> ADP [cytosol] + H+ [cytosol] + Maltotriose [cytosol] + Phosphate [cytosol]
   Genes: orf00777 or orf03989

75. Maltose transport via ABC system, EC 3.6.3.19
   ATP [cytosol] + H2O [cytosol] + Maltose [extracellular space] -> ADP [cytosol] + H+ [cytosol] + Maltose [cytosol] + Phosphate [cytosol]
   Genes: orf00777 or orf03989 or (orf03740 and orf03742) or (orf01522 and orf01523 and orf01524)

76. Maltose transport via PEP:Pyr PTS
   Maltose [extracellular space] + Phosphoenolpyruvate [cytosol] -> Maltose 6'-phosphate [cytosol] + Pyruvate [cytosol]
   Genes: (orf00465 and orf00796) or (orf01131 and orf03192)

77. Mannotetraose transport via ABC transporter
   ATP [cytosol] + H2O [cytosol] + Mannotetraose [extracellular space] -> ADP [cytosol] + H+ [cytosol] + Mannotetraose [cytosol] + Phosphate [cytosol]

78. D-mannose transport via PEP:Pyr PTS
   D-Mannose [extracellular space] + Phosphoenolpyruvate [cytosol] -> D-Mannose 6-phosphate [cytosol] + Pyruvate [cytosol]
   Genes: orf00467 or orf00796 or orf03192 or (orf00465 and orf00796)

79. L-Methionine S-oxide transport via ABC system
   ATP [cytosol] + H2O [cytosol] + L-Methionine Sulfoxide [extracellular space] -> ADP [cytosol] + H+ [cytosol] + L-Methionine Sulfoxide [cytosol] + Phosphate [cytosol]
   Genes: orf00768

80. L-Methionine R-oxide transport via ABC system
   ATP [cytosol] + H2O [cytosol] + L-methionine-R-sulfoxide [extracellular space] -> ADP [cytosol] + H+ [cytosol] + L-methionine-R-sulfoxide [cytosol] + Phosphate [cytosol]
   Genes: orf00768

81. L methionine R oxide transport via ABC system
   ATP [cytosol] + H2O [cytosol] + L methionine R oxide [extracellular space] -> ADP [cytosol] + H+ [cytosol] + L methionine R oxide [cytosol] + Phosphate [cytosol]
   Genes: orf00766 and orf00767 and orf00768

82. L methionine S oxide transport via ABC system
   ATP [cytosol] + H2O [cytosol] + L Methionine S oxide [extracellular space] -> ADP [cytosol] + H+ [cytosol] + L Methionine S oxide [cytosol] + Phosphate [cytosol]
   Genes: orf00766 and orf00767 and orf00768

83. L-methionine transport via ABC system
   ATP [cytosol] + H2O [cytosol] + L-Methionine [extracellular space] -> ADP [cytosol] + H+ [cytosol] + L-Methionine [cytosol] + Phosphate [cytosol]
   Genes: orf00268 or orf01470 or orf02562 or orf03201 or orf03247 or (orf00268 and orf00768) or (orf00268 and orf03201) or (orf00268 and orf00768 and orf03201) or (orf00766 and orf00767 and orf00768)

84. Magnesium transport in/out via permease (no H+)
   Magnesium [cytosol] <-> Magnesium [extracellular space]
   Genes: orf01310

85. Mannitol transport via PEP:Pyr PTS
   D-Mannitol [extracellular space] + Phosphoenolpyruvate [cytosol] -> D-Mannitol 1-phosphate [cytosol] + Pyruvate [cytosol]
   Genes: orf00796 or orf03821 or (orf00465 and orf00796)

86. Manganese transport via ABC system, EC 3.6.3.35
   ATP [cytosol] + H2O [cytosol] + Manganese [extracellular space] -> ADP [cytosol] + H+ [cytosol] + Manganese [cytosol] + Phosphate [cytosol]
   Genes: orf04000 or (orf00904 and orf00905) or (orf00904 and orf00906) or (orf00905 and orf00906)

87. NADH: quinone oxidoreductas, NQR-type
   4 H+ [cytosol] + Sodium [cytosol] + NADH [cytosol] + Ubiquinone-8 [cytosol] -> 3 H+ [periplasm] + Sodium [periplasm] + NAD+ [cytosol] + Ubiquinol-8 [cytosol]
   Genes: orf02427

88. Nickel transport via ABC system, EC 3.6.3.24
   ATP [cytosol] + H2O [cytosol] + Nickel [extracellular space] -> ADP [cytosol] + H+ [cytosol] + Nickel [cytosol] + Phosphate [cytosol]
   Genes: orf02292 or orf03202

89. Octadecanoate transport via proton symport
   H+ [periplasm] + Octadecanoate (n-C18:0) [periplasm] -> H+ [cytosol] + Octadecanoate (n-C18:0) [cytosol]
   Genes: orf01342

90. Octadecenoate transport via proton symport
   H+ [periplasm] + Octadecenoate (n-C18:1) [periplasm] -> H+ [cytosol] + Octadecenoate (n-C18:1) [cytosol]
   Genes: orf01342

91. PACt2r
   H+ [extracellular space] + Phenylacetic acid [extracellular space] -> H+ [cytosol] + Phenylacetic acid [cytosol]

92. Phosphate transport in/out via three Na+ symporter
   3 Sodium [extracellular space] + Phosphate [extracellular space] -> 3 Sodium [cytosol] + Phosphate [cytosol]
   Genes: orf03832

93. Tripeptide Opp3 transport
   ATP [cytosol] + H2O [cytosol] + Proline-histidine-glutamine tripeptide [extracellular space] -> ADP [cytosol] + H+ [cytosol] + Phosphate [cytosol] + Proline-histidine-glutamine tripeptide [cytosol]
   Genes: orf00046 and orf01541

94. L-proline transport via ABC system
   ATP [cytosol] + H2O [cytosol] + L-Proline [extracellular space] -> ADP [cytosol] + H+ [cytosol] + Phosphate [cytosol] + L-Proline [cytosol]
   Genes: orf01163 or orf01470 or orf02562

95. Putrescine transport via ABC system, EC 3.6.3.31
   ATP [cytosol] + H2O [cytosol] + Putrescine [extracellular space] -> ADP [cytosol] + H+ [cytosol] + Phosphate [cytosol] + Putrescine [cytosol]
   Genes: orf00949 or orf03990 or orf04107 or (orf00949 and orf03988)

96. Agmatine/putrescine antiporter (periplasm)
   Agmatine [periplasm] + Putrescine [cytosol] <-> Agmatine [cytosol] + Putrescine [periplasm]
   Genes: orf01239

97. L-rhamnose transport (ATP-dependent)
   ATP [cytosol] + H2O [cytosol] + L-Rhamnose [extracellular space] -> ADP [cytosol] + H+ [cytosol] + Phosphate [cytosol] + L-Rhamnose [cytosol]
   Genes: orf00044 and orf00046 and orf00047

98. Nicotinamide riboside transport
   N Ribosylnicotinamide [periplasm] -> N Ribosylnicotinamide [cytosol]
   Genes: orf03022

99. Salicin transport via PEP:Pyr PTS
   Phosphoenolpyruvate [cytosol] + Salicin [extracellular space] -> Pyruvate [cytosol] + Salicin 6-phosphate [cytosol]
   Genes: orf00465 and orf00796 and orf02970

100. Tripeptide transport
   ATP [cytosol] + H2O [cytosol] + Serine-glutamine-glycine tripeptide [extracellular space] -> ADP [cytosol] + H+ [cytosol] + Phosphate [cytosol] + Serine-glutamine-glycine tripeptide [cytosol]
   Genes: orf00046 and orf01541

101. SKMt2
   H+ [extracellular space] + Shikimate [extracellular space] -> H+ [cytosol] + Shikimate [cytosol]
   Genes: orf00203

102. Siderophore Mediated Iron Acquisition: Staphyloferrin A export
   ATP [cytosol] + H2O [cytosol] + Staphyloferrin A [cytosol] -> ADP [cytosol] + H+ [cytosol] + Phosphate [cytosol] + Staphyloferrin A [extracellular space]
   Genes: orf03132 and orf03133

103. Siderophore Mediated Iron Acquisition: Staphyloferrin A transport via ABC
   ATP [cytosol] + H2O [cytosol] + Iron bound extracellular staphyloferrin B [extracellular space] -> ADP [cytosol] + Fe2+ [cytosol] + H+ [cytosol] + Phosphate [cytosol] + Staphyloferrin B [cytosol]
   Genes: orf03132 and orf03133

104. STFRNBt
   Staphyloferrin B [cytosol] -> Staphyloferrin B [extracellular space]
   Genes: orf03369

105. Sulfate transport in via proton symport
   H+ [extracellular space] + Sulfate [extracellular space] -> H+ [cytosol] + Sulfate [cytosol]
   Genes: orf01439

106. Spermidine transport via ABC system, EC 3.6.3.31
   ATP [cytosol] + H2O [cytosol] + Spermidine [extracellular space] -> ADP [cytosol] + H+ [cytosol] + Phosphate [cytosol] + Spermidine [cytosol]
   Genes: orf00949 or orf03990 or (orf00949 and orf03988)

107. Sucrose ABC transporter (periplasm)
   ATP [cytosol] + H2O [cytosol] + Sucrose [periplasm] -> ADP [cytosol] + H+ [cytosol] + Phosphate [cytosol] + Sucrose [cytosol]
   Genes: orf00777

108. Sucrose transport via PEP:Pyr PTS
   Phosphoenolpyruvate [cytosol] + Sucrose [extracellular space] -> Pyruvate [cytosol] + Sucrose 6-phosphate [cytosol]
   Genes: orf00796 or (orf00465 and orf00796)

109. Sulfate transport via ABC system, EC 3.6.3.25
   ATP [cytosol] + H2O [cytosol] + Sulfate [extracellular space] -> ADP [cytosol] + H+ [cytosol] + Phosphate [cytosol] + Sulfate [cytosol]
   Genes: orf00949 or orf03667 or orf03990

110. Sulfur diffusion
   Sulfur [extracellular space] <-> Sulfur [cytosol]
   Genes: none (spontaneous)

111. Thymine transport inout via proton symport
   H+ [extracellular space] + Thymine [extracellular space] -> H+ [cytosol] + Thymine [cytosol]

112. Trehalose  transport via ABC system
   ATP [cytosol] + H2O [cytosol] + Trehalose [extracellular space] -> ADP [cytosol] + H+ [cytosol] + Phosphate [cytosol] + Trehalose [cytosol]
   Genes: orf00777 or orf03989

113. Trehalose transport via PEP:Pyr PTS, EC 2.7.1.69
   Phosphoenolpyruvate [cytosol] + Trehalose [extracellular space] -> Pyruvate [cytosol] + Alpha,alpha'-Trehalose 6-phosphate [cytosol]
   Genes: orf00796 or (orf00465 and orf00796)

114. Thiosulfate permease
   H+ [extracellular space] + Thiosulfate [extracellular space] -> H+ [cytosol] + Thiosulfate [cytosol]
   Genes: orf01613

115. Tetradecanoate transport via proton symport
   H+ [periplasm] + Tetradecanoate (n-C14:0) [periplasm] -> H+ [cytosol] + Tetradecanoate (n-C14:0) [cytosol]
   Genes: orf01341

116. Uracil transport in via proton symport
   H+ [extracellular space] + Uracil [extracellular space] -> H+ [cytosol] + Uracil [cytosol]
   Genes: orf01321

117. L-valine transport via ABC system
   ATP [cytosol] + H2O [cytosol] + L-Valine [extracellular space] -> ADP [cytosol] + H+ [cytosol] + Phosphate [cytosol] + L-Valine [cytosol]
   Genes: orf01470 or orf02562

118. Xanthine transport in via proton symport
   H+ [extracellular space] + Xanthine [extracellular space] -> H+ [cytosol] + Xanthine [cytosol]
   Genes: orf01321

119. Oligo-xylan ABC transport
   ATP [cytosol] + H2O [cytosol] + Xylan (4 backbone units, 1 glcur side chain) [extracellular space] -> ADP [cytosol] + H+ [cytosol] + Phosphate [cytosol] + Xylan (4 backbone units, 1 glcur side chain) [cytosol]
   Genes: orf00044 and orf00047 and orf03433

120. Xylobiose ABC transport
   ATP [cytosol] + H2O [cytosol] + Xylobiose [extracellular space] -> ADP [cytosol] + H+ [cytosol] + Phosphate [cytosol] + Xylobiose [cytosol]

121. D-xylose transport via ABC system
   ATP [cytosol] + H2O [cytosol] + D-Xylose [extracellular space] -> ADP [cytosol] + H+ [cytosol] + Phosphate [cytosol] + D-Xylose [cytosol]
   Genes: (orf04225 and orf04226) or (orf00044 and orf00047 and orf03433)

122. D-xylose transport in via proton symport
   H+ [extracellular space] + D-Xylose [extracellular space] -> H+ [cytosol] + D-Xylose [cytosol]
   Genes: orf02693

123. Zinc transport via ABC system, EC 3.6.3.5
   ATP [cytosol] + H2O [cytosol] + Zinc [extracellular space] -> ADP [cytosol] + H+ [cytosol] + Phosphate [cytosol] + Zinc [cytosol]
   Genes: orf00155 or orf02804 or (orf02804 and orf03393)

124. Acetoin transport via ABC system
   R Acetoin [extracellular space] + ATP [cytosol] + H2O [cytosol] -> R Acetoin [cytosol] + ADP [cytosol] + H+ [cytosol] + Phosphate [cytosol]
   Genes: orf02657 or (orf03317 and orf03318)

125. Acetoin efflux  via ABC system
   R Acetoin [cytosol] + ATP [cytosol] + H2O [cytosol] -> R Acetoin [extracellular space] + ADP [cytosol] + H+ [cytosol] + Phosphate [cytosol]
   Genes: orf03317 and orf03318

126. D-methionine transport via ABC system
   ATP [cytosol] + H2O [cytosol] + D-Methionine [extracellular space] -> ADP [cytosol] + H+ [cytosol] + D-Methionine [cytosol] + Phosphate [cytosol]
   Genes: orf00768 or (orf00268 and orf03201) or (orf00268 and orf03203) or (orf00766 and orf00767 and orf00768)

127. Methionine antiporter
   H+ [extracellular space] + D-Methionine [cytosol] -> H+ [cytosol] + D-Methionine [extracellular space]

128. D-ribose transport via ABC system, EC 3.6.3.17
   ATP [cytosol] + H2O [cytosol] + D-Ribose [extracellular space] -> ADP [cytosol] + H+ [cytosol] + Phosphate [cytosol] + D-Ribose [cytosol]
   Genes: orf00777 or orf04225 or (orf02754 and orf03147) or (orf03740 and orf03742) or (orf03954 and orf04225) or (orf03954 and orf03955 and orf04225)

129. D ribose transport out via ABC system
   ATP [cytosol] + H2O [cytosol] + D-Ribose [cytosol] -> ADP [cytosol] + H+ [cytosol] + Phosphate [cytosol] + D-Ribose [extracellular space]
   Genes: orf03954 and orf03955 and orf04225

Boundary reactions, cytosol, both ways: Benzaldehyde; Indole 3 acetaldehyde.

Boundary reactions, extracellular space, both ways: Chloride; Mercury charged 2; 3-[(3aS,4S,5R,7aS)-5-hydroxy-7a-methyl-1-oxo-octahydro-1H-indene-4-carboxylate; Potassium.

Boundary reactions, extracellular space, leaves the system: Pimelate; N Ribosylnicotinamide; Trithionate; Folate.

Genes: orf01433, orf02817, orf03414, orf00796, orf03192, orf00465, orf02657, orf03317, orf03318, orf01239, orf01470, orf02562, orf02970, orf02202, orf01472, orf00666, orf02941, orf01341, orf00045, orf03433, orf01141, orf03735, orf00311, orf03132, orf03133, orf03990, orf02744, orf02745, orf00467, orf00046, orf00047, orf03973, orf00037, orf00876, orf03551, orf02281, orf00777, orf03740, orf03742, orf01131, orf01469, orf02560, orf02563, orf02315, orf02512, orf01163, orf02307, orf03743, orf00413, orf00414, orf00415, orf00416, orf01540, orf00044, orf01343, orf00949, orf00776, orf00778, orf00779, orf03351, orf00738, orf03928, orf03989, orf01522, orf01523, orf01524, orf00768, orf00268, orf03201, orf03203, orf00766, orf00767, orf03247, orf01310, orf03821, orf04000, orf00904, orf00905, orf00906, orf02427, orf02292, orf03202, orf01342, orf03832, orf01541, orf04107, orf03988, orf04225, orf02754, orf03147, orf03954, orf03955, orf03022, orf00203, orf01439, orf03369, orf03667, orf01613, orf01321, orf04226, orf02693, orf00155, orf02804, orf03393